1033744.3 (emmamglass/ProbioticsAndWomensHealth): Pantothenate and CoA biosynthesis
Organism: Peptoniphilus senegalensis JC140
10 reactions and 7 genes.
The model file names no subsystems; reactions are grouped by the subsystem or pathway that their identifiers have in BiGG, VMH, KEGG or MetaCyc, so a group may be only a fragment of its pathway.
Identifiers like sdz:Asd1617_00381 are KEGG genes, often of other species, which seem to stand in for this genome's matching genes.

1. (R)-Pantoate:NADP+ 2-oxidoreductase (rxn37906_c), EC 1.1.1.169
   Pantoate + NADP <=> 2-Dehydropantoate + NADPH + H+  (cytosol)
   Genes: sdz:Asd1617_00381

2. CoA:apo-[acyl-carrier-protein] pantetheinephosphotransferase (rxn06023_c), EC 2.7.8.-, 2.7.8.7
   apo-ACP + CoA <=> Adenosine 3-5-bisphosphate + ACP  (cytosol)
   Genes: sns:VC03_06170

3. ATP:pantothenate 4'-phosphotransferase (rxn02128_c), EC 2.7.1.33, 2.7.1.34
   Pantetheine + ATP <=> Phosphopantetheine + ADP + H+  (cytosol)
   Genes: phar:NCTC13077_00500 or phar:NCTC13077_01287

4. Pantetheine-Phosphate Adenylyltransferase (rxn32643_c), EC 2.7.7.3
   Phosphopantetheine + ATP => PPi + Dephospho-CoA  (cytosol)
   Genes: phar:NCTC13077_00586

5. Dephospho-Coa Kinase (rxn33067_c), EC 2.7.1.24
   Dephospho-CoA + ATP => ADP + CoA + H+  (cytosol)
   Genes: phar:NCTC13077_01113

6. ATP:pantothenate 4'-phosphotransferase (rxn03047_c), EC 2.7.1.33
   N-Pantothenoylcysteine + ATP <=> ADP + H+ + (R)-4'-Phosphopantothenoyl-L-cysteine  (cytosol)
   Genes: phar:NCTC13077_00500 or phar:NCTC13077_01287

7. N-[(R)-4'-Phosphopantothenoyl]-L-cysteine carboxy-lyase (rxn02341_c), EC 4.1.1.36
   (R)-4'-Phosphopantothenoyl-L-cysteine + H+ => CO2 + Phosphopantetheine  (cytosol)
   Genes: phar:NCTC13077_00759

8. ATP:pantothenate 4-phosphotransferase (R03018_c)
   PAN [extracellular] + H2O [cytosol] + ATP [cytosol] => ADP [cytosol] + Phosphate [cytosol] + H+ [cytosol] + PAN [cytosol]

9. ATP:pantothenate 4'-phosphotransferase (rxn12510_c), EC 2.7.1.33
   PAN + ATP <=> ADP + H+ + 4-phosphopantothenate  (cytosol)
   Genes: phar:NCTC13077_00500 or phar:NCTC13077_01287

10. (R)-4'-Phosphopantothenate:L-Cysteine Ligase (rxn09177_c), EC 6.3.2.5
   4-phosphopantothenate + CTP + L-Cysteine => PPi + CMP + 2 H+ + (R)-4'-Phosphopantothenoyl-L-cysteine  (cytosol)
   Genes: phar:NCTC13077_00759

Genes: sdz:Asd1617_00381, phar:NCTC13077_01113, phar:NCTC13077_00586, sns:VC03_06170, phar:NCTC13077_00759, phar:NCTC13077_00500, phar:NCTC13077_01287